One subsystem of model (C-CoMP-STC/GEM-mit1002), a genome-scale metabolic model of an organism or community that the file does not name: 5 reactions and 1 gene.
The model file names no subsystems; reactions are grouped by the subsystem or pathway that their identifiers have in BiGG, VMH, KEGG or MetaCyc, so a group may be only a fragment of its pathway.

1. Catechol:oxygen 2,3-oxidoreductase(decyclizing), EC 1.13.11.2
   O2 + Catechol => H+ + 2-Hydroxymuconic semialdehyde  (cytosol)
   Genes: GCF_001077695.1_assembly_NZ_JXRW01000041.1_23_CDS

2. dicarboxylate 3oxoacyl-coa thiolase (c7:0), EC 2.3.1.-
   Glutaryl-CoA + Acetyl-CoA => 3-Ketopimelyl-CoA + CoA  (cytosol)

3. 3-hydroxypimeloyl-CoA:NAD+ oxidoreductase, EC 1.1.1.259
   3-Ketopimelyl-CoA + NADH + H+ => 3-Hydroxypimelyl-CoA + NAD  (cytosol)

4. dicarboxylate enoyl-coa hydratase (c7:0), EC 4.2.1.-
   3-Hydroxypimelyl-CoA => H2O + 6-Carboxyhex-2-enoyl-CoA  (cytosol)

5. pimeloyl-CoA:NAD+ oxidoreductase, EC 1.3.1.62
   6-Carboxyhex-2-enoyl-CoA + NADH => Pimeloyl-CoA + NAD  (cytosol)

Subsystem: Benzoate degradation